One subsystem of AGORA2 Salmonella enterica subsp enterica serovar Virchow str SL491, a genome-scale metabolic model of Salmonella enterica subsp enterica serovar Virchow str SL491, version 2.01: 6 reactions and 20 genes.

1. Oxaloacetate Decarboxylase, EC 1.1.1.38, 1.1.1.40, 4.1.1.-, 4.1.1.3
   H+ + Oxaloacetate => CO2 + Pyruvate  (cytosol)
   Genes: (SEV_RS01035 or SEV_RS07795 or SEV_RS21200) or (SEV_RS01040 or SEV_RS21195 or SEV_RS07800) or (SEV_RS21190 or SEV_RS07805 or SEV_RS01045)

2. Propanoate:CoA ligase (AMP-forming) irreversible
   ATP + H+ + Propionate => Propinol adenylate + Diphosphate  (cytosol)
   Genes: SEV_RS03020 or WP_000083877.1

3. Propinol Adenylate:Coa Ligase (AMP-Forming) Ec:6.2.1.17 Ec:6.2.1.1
   Propinol adenylate + CoA <=> AMP + H+ + Propanoyl-CoA  (cytosol)
   Genes: WP_000083877.1 or SEV_RS03020

4. ATP:(R)-Glycerate 3-Phosphotransferase Ec:2.7.1.31
   ATP + D-glycerate => 3-Phospho-D-glycerate + ADP + H+  (cytosol)
   Genes: (WP_000706326.1 or SEV_RS09830 or WP_000706491.1 or SEV_RS11990 or SEV_RS22405 or WP_000706376.1) or (SEV_RS17305 or SEV_RS12265)

5. Isocitrate:NADP+ Oxidoreductase (Decarboxylating) Ec:1.1.1.42
   Isocitrate + NADP+ <=> oxalatosuccinate(3-) + H+ + NADPH  (cytosol)
   Genes: SEV_RS18770

6. Oxalosuccinate:NADP+ Oxidoreductase (Decarboxylating) Ec:1.1.1.42
   oxalatosuccinate(3-) + H+ => 2-Oxoglutarate + CO2  (cytosol)
   Genes: SEV_RS18770

Subsystem: Unassigned